Organism: Saccharomyces cerevisiae S288C
Source: YMDB

Reactions of these enzymes among the pathway's metabolites
1. PA(12:0/16:0) + Hydrogen Ion + Cytidine triphosphate => Pyrophosphate + CDP-DG(12:0/16:0); enzyme: Phosphatidate cytidylyltransferase (CDS1), Phosphatidate cytidylyltransferase, mitochondrial (TAM41)
2. CDP-DG(12:0/16:0) + Glycerol 3-phosphate => PGP(16:0/16:0) + Hydrogen Ion + Cytidine monophosphate; enzyme: CDP-diacylglycerol--glycerol-3-phosphate 3-phosphatidyltransferase (PGS1)
3. PGP(16:0/16:0) + water => phosphate + PG(16:0/16:0); enzyme: Phosphatidylglycerophosphatase GEP4, mitochondrial (GEP4)
4. PG(16:0/16:0) + CDP-DG(18:0/26:1(9Z)) => Cytidine monophosphate + Hydrogen Ion + CL(12:0/16:0/18:0/26:1(9Z)); enzyme: Cardiolipin synthase (CRD1)
5. CL(12:0/16:0/18:0/26:1(9Z)) => 1-MLCL(0:0/12:0/16:0/18:0); enzyme: Cld1p (N1P9W4)
6. 2-MLCL(12:0/16:0/18:0/0:0) => CL(12:0/16:0/18:0/26:1(9Z)); enzyme: Taz1p (N1NWI7)

Proteins
Probable 1-acyl-sn-glycerol-3-phosphate acyltransferase (SLC1, YDL052C, P33333); Glycerol-3-phosphate O-acyltransferase 1 (GPT1, YBL011W, P32784); Glycerol-3-phosphate O-acyltransferase 2 (GPT2, YKR067W, P36148); Lysophospholipid acyltransferase (ALE1, YOR175C, Q08548); CDP-diacylglycerol--glycerol-3-phosphate 3-phosphatidyltransferase (PGS1, YCL004W, P25578); Phosphatidate cytidylyltransferase (CDS1, YBR029C, P38221); Cardiolipin synthase (CRD1, YDL142C, Q07560); Lipase 5 (TGL5, YOR081C, Q12043); Lipase 4 (TGL4, YKR089C, P36165); Phosphatidylglycerophosphatase GEP4, mitochondrial (GEP4, YHR100C, P38812); Taz1p (N1NWI7); Cld1p (N1P9W4); Mitochondrial distribution and morphology protein 35 (MDM35, YKL053C-A, O60200); Mitochondrial distribution and morphology protein 10 (MDM10, YAL010C, P18409); Maintenance of mitochondrial morphology protein 1 (MMM1, YLL006W, P41800); Mitochondrial distribution and morphology protein 34 (MDM34, YGL219C, P53083); Phosphatidate cytidylyltransferase, mitochondrial (TAM41, YGR046W, P53230); Protein UPS1, mitochondrial (UPS1, YLR193C, Q05776); Lysophosphatidic acid:oleoyl-CoA acyltransferase 1 (LOA1, YPR139C, Q06508); Mitochondrial distribution and morphology protein 12 (MDM12, YOL009C, Q92328)

Metabolites
Coenzyme A; Glycerol 3-phosphate; Pyrophosphate; LPA(16:0/0:0); Cytidine triphosphate; Palmityl-CoA; Dihydroxyacetone phosphate; Cytidine monophosphate; NADPH; NADP; hexadec-2-enoyl-CoA; palmitoyl-CoA; hydron; water; phosphate; PA(12:0/16:0); PA(16:0/16:1(9Z)); CL(12:0/16:0/18:0/26:1(9Z)); 1-MLCL(0:0/12:0/16:0/18:0); 2-MLCL(12:0/16:0/18:0/0:0); CDP-DG(12:0/16:0); CDP-DG(18:0/26:1(9Z)); PGP(16:0/16:0); PG(16:0/16:0); Glycerone phosphate

Pathway: Cardiolipin Biosynthesis CL(12:0/16:0/18:0/26:1(9Z)) (PW007227)